LBulg.lcts.l3 (cnapy-org/metabolic-pathway-maps): GENE_ASSOCIATION: PROTEIN_CLASS: PROTEIN_ASSOCIATION: (part 1 of 2)
Organism: an organism or community that the file does not name
474 reactions.

1. ammonia transport via diffusion (NH3t)
   Ammonia [extra_organism] <=> Ammonia [cytosol]

2. folate transport via proton simport (FOLt)
   Folate [extra_organism] + H [extra_organism] <=> Folate [cytosol] + H [cytosol]

3. dihydrofolate reductase (DHFOR2)
   7 8 Dihydrofolate + NADP+ <=> Folate + Nicotinamide adenine dinucleotide phosphate reduced  (cytosol)

4. glycerate kinase (GLYCK), EC 2.7.1.31
   ATP + R Glycerate => 3 Phospho D glycerate + ADP + H  (cytosol)

5. phosphoglycerate dehydrogenase (PGCD), EC 1.1.1.95
   3 Phospho D glycerate + NAD+ => 3 Phosphohydroxypyruvate + H + Nicotinamide adenine dinucleotide reduced  (cytosol)

6. phosphoglycerate mutase (PGM), EC 5.4.2.1, 5.4.2.11, 5.4.2.12
   3 Phospho D glycerate <=> D Glycerate 2 phosphate  (cytosol)

7. enolase (ENO), EC 4.2.1.11
   D Glycerate 2 phosphate <=> H2O + Phosphoenolpyruvate  (cytosol)

8. D glucose transport via PEPPyr PTS (GLCpts)
   Phosphoenolpyruvate [cytosol] + D Glucose [extra_organism] => D Glucose 6 phosphate [cytosol] + Pyruvate [cytosol]

9. Glucose 6 phosphate isomerase (G6PI), EC 5.1.3.15, 5.3.1.9
   D Glucose 6 phosphate <=> beta D glucose 6 phosphate  (cytosol)

10. glucose 6 phosphate dehydrogenase (G6PDHy)
   D Glucose 6 phosphate + NADP+ <=> 6 phospho D glucono 1 5 lactone + H + Nicotinamide adenine dinucleotide phosphate reduced  (cytosol)

11. 6 phosphogluconolactonase (PGL), EC 3.1.1.31
   6 phospho D glucono 1 5 lactone + H2O => 6 Phospho D gluconate + H  (cytosol)

12. phosphogluconate dehydrogenase (PGDH)
   6 Phospho D gluconate + NADP+ => CO2 + Nicotinamide adenine dinucleotide phosphate reduced + D Ribulose 5 phosphate  (cytosol)

13. ribulose 5 phosphate 3 epimerase (RPE), EC 5.1.3.1
   D Ribulose 5 phosphate <=> D Xylulose 5 phosphate  (cytosol)

14. phosphoketolase (PKL)
   Phosphate + D Xylulose 5 phosphate <=> Acetyl phosphate + Glyceraldehyde 3 phosphate + H2O  (cytosol)

15. acetate kinase (ACKr), EC 2.7.2.1, 2.7.2.15
   Acetate + ATP <=> Acetyl phosphate + ADP  (cytosol)

16. phosphotransacetylase (PTAr), EC 2.3.1.8
   Acetyl CoA + Phosphate <=> Acetyl phosphate + CoA  (cytosol)

17. triose phosphate isomerase (TPI), EC 5.3.1.1
   Dihydroxyacetone phosphate <=> Glyceraldehyde 3 phosphate  (cytosol)

18. fructose bisphosphate aldolase (FBA), EC 4.1.2.13
   D Fructose 1 6 bisphosphate <=> Dihydroxyacetone phosphate + Glyceraldehyde 3 phosphate  (cytosol)

19. glycerol 3 phosphate dehydrogenase NAD (G3PD1), EC 1.1.1.8, 1.1.1.94
   sn Glycerol 3 phosphate + NAD+ <=> Dihydroxyacetone phosphate + H + Nicotinamide adenine dinucleotide reduced  (cytosol)

20. glyceraldehyde 3 phosphate dehydrogenase NAD (GAPD), EC 1.2.1.12, 1.2.1.59
   Glyceraldehyde 3 phosphate + NAD+ + Phosphate <=> 3 Phospho D glyceroyl phosphate + H + Nicotinamide adenine dinucleotide reduced  (cytosol)

21. phosphoglycerate kinase (PGK), EC 2.7.2.3
   3 Phospho D glyceroyl phosphate + ADP <=> 3 Phospho D glycerate + ATP  (cytosol)

22. ribose 5 phosphate isomerase (RPI), EC 5.3.1.6
   alpha D Ribose 5 phosphate <=> D Ribulose 5 phosphate  (cytosol)

23. phosphoglucomutase (PGMT), EC 5.4.2.2, 5.4.2.5, 5.4.2.8
   D Glucose 1 phosphate <=> D Glucose 6 phosphate  (cytosol)

24. glucose 6 phosphate isomerase (PGI), EC 5.3.1.9
   D Glucose 6 phosphate <=> D Fructose 6 phosphate  (cytosol)

25. glutamine fructose 6 phosphate transaminase (GF6PTA), EC 2.6.1.16
   D Fructose 6 phosphate + L Glutamine => D Glucosamine 6 phosphate + L Glutamate  (cytosol)

26. glucosamine 6 phosphate deaminase (G6PDA), EC 3.5.99.6
   D Glucosamine 6 phosphate + H2O => D Fructose 6 phosphate + Ammonium  (cytosol)

27. phosphofructokinase (PFK), EC 2.7.1.11
   ATP + D Fructose 6 phosphate => ADP + D Fructose 1 6 bisphosphate + H  (cytosol)

28. mannose 6 phosphate isomerase (MAN6PI), EC 5.3.1.8
   D Mannose 6 phosphate <=> D Fructose 6 phosphate  (cytosol)

29. phosphoglucosamine mutase (PGAMT), EC 5.4.2.10
   D Glucosamine 1 phosphate <=> D Glucosamine 6 phosphate  (cytosol)

30. Glutamyl tRNA synthetase (GLUTRS), EC 6.1.1, 6.1.1.17, 6.1.1.24
   ATP + L Glutamate + tRNA Glu => AMP + L Glutamyl tRNA Glu + H + Diphosphate  (cytosol)

31. glutamyl tRNA Gln L glutamine amido ligase ADP forming (GLNTAL)
   ATP + L Glutamine + L Glutamyl tRNA Glu + H2O <=> ADP + L Glutaminyl tRNA Gln + L Glutamate + H + Phosphate  (cytosol)

32. protein synthesis LPL belonging to biomass version 60 (PROTS_LPL_v60)
   0.125 L Alanyl tRNA Ala + 0.04 L Arginyl tRNA Arg + 0.06 L Asparaginyl tRNA Asn + 0.06 L Aspartyl tRNA Asp + 0.306 ATP + 0.011 L Cysteinyl tRNA Cys + 0.083 L Glutaminyl tRNA Gln + 0.023 L Glutamyl tRNA Glu + 0.084 Glycyl tRNA Gly + 2 GTP + 2.306 H2O + 0.017 L Histidyl tRNA His + 0.043 L Isoleucyl tRNA Ile + 0.078 L Leucyl tRNA Leu + 0.066 L Lysine tRNA Lys + 0.022 L Methionyl tRNA Met + 0.034 L Phenylalanyl tRNA Phe + 0.04 L Prolyl tRNA Pro + 0.056 L Seryl tRNA Ser + 0.064 L Threonyl tRNA Thr + 0.006 L Tryptophanyl tRNA Trp + 0.028 L Tyrosyl tRNA Tyr + 0.06 L Valyl tRNA Val => 0.001 L plantarum specific protein composition for biomass version 60 + 0.306 ADP + 2 GDP + 2.306 H + 2.306 Phosphate + 0.125 tRNA Ala + 0.04 tRNA Arg + 0.06 tRNA Asn + 0.06 tRNA Asp + 0.011 tRNA Cys + 0.106 tRNA Glu + 0.084 tRNA Gly + 0.017 tRNA His + 0.043 tRNA Ile + 0.078 tRNA Leu + 0.066 tRNA Lys + 0.022 tRNA Met + 0.034 tRNA Phe + 0.04 tRNA Pro + 0.056 tRNA Ser + 0.064 tRNA Thr + 0.006 tRNA Trp + 0.028 tRNA Tyr + 0.06 tRNA Val  (cytosol)

33. biomass equation LBUL specific (biomass_LBUL10)
   0.1294 capsular polysaccharide linkage unit LPL specific + 0.000617 DNA LPL specific + 0.01378 glycerol teichoic acid with glucose substitutions n25 + 0.1462 peptidoglycan with D lac as C terminal residue to form pentadepsipeptide + 0.00243 L plantarum specific protein composition for biomass version 60 + 0.002784 RNA LPL specific + 27.2 ATP + 1e-05 Biotin + 1.8e-05 Cardiolipin LPL specific + 0.0002 CoA + 27.2 H2O + 0.000164 1 lysyl phosphatidyl glycerol LPL specific + 0.002 NAD+ + 0.000625 Phospatidylglycerol LPL specific + 1e-06 Pyridoxal 5 phosphate + 1e-05 5 6 7 8 Tetrahydrofolate + 1e-05 Thiamine diphosphate + 0.0002 Undecaprenyl diphosphate => 27.2 ADP + 27.2 H + 27.2 Phosphate  (cytosol)

34. Alanyl tRNA synthetase (ALATRS), EC 6.1.1.7
   L Alanine + ATP + tRNA Ala => L Alanyl tRNA Ala + AMP + H + Diphosphate  (cytosol)

35. Arginyl tRNA synthetase (ARGTRS), EC 6.1.1.19
   L Arginine + ATP + tRNA Arg => AMP + L Arginyl tRNA Arg + H + Diphosphate  (cytosol)

36. Asparaginyl tRNA synthetase (ASNTRS), EC 6.1.1.22
   L Asparagine + ATP + tRNA Asn => AMP + L Asparaginyl tRNA Asn + H + Diphosphate  (cytosol)

37. Aspartyl tRNA synthetase (ASPTRS), EC 6.1.1.12, 6.1.1.23
   L Aspartate + ATP + tRNA Asp => AMP + L Aspartyl tRNA Asp + H + Diphosphate  (cytosol)

38. Cysteinyl tRNA synthetase (CYSTRS), EC 6.1.1.15, 6.1.1.16
   ATP + L Cysteine + tRNA Cys => AMP + L Cysteinyl tRNA Cys + H + Diphosphate  (cytosol)

39. Glycyl tRNA synthetase (GLYTRS), EC 6.1.1.14
   ATP + Glycine + tRNA Gly => AMP + Glycyl tRNA Gly + H + Diphosphate  (cytosol)

40. Histidyl tRNA synthetase (HISTRS), EC 6.1.1.21
   ATP + L Histidine + tRNA His => AMP + H + L Histidyl tRNA His + Diphosphate  (cytosol)

41. Isoleucyl tRNA synthetase (ILETRS), EC 6.1.1.5
   ATP + L Isoleucine + tRNA Ile => AMP + H + L Isoleucyl tRNA Ile + Diphosphate  (cytosol)

42. Leucyl tRNA synthetase (LEUTRS), EC 6.1.1.4
   ATP + L Leucine + tRNA Leu => AMP + H + L Leucyl tRNA Leu + Diphosphate  (cytosol)

43. Lysyl tRNA synthetase (LYSTRS), EC 6.1.1.6
   ATP + L Lysine + tRNA Lys => AMP + H + L Lysine tRNA Lys + Diphosphate  (cytosol)

44. lysylphosphatidyl glycerol synthetase (LPGS_LPL)
   L Lysine tRNA Lys + 0.01 Phospatidylglycerol LPL specific => 0.01 1 lysyl phosphatidyl glycerol LPL specific + tRNA Lys  (cytosol)

45. Methionyl tRNA synthetase (METTRS), EC 6.1.1.10
   ATP + L Methionine + tRNA Met => AMP + H + L Methionyl tRNA Met + Diphosphate  (cytosol)

46. Phenylalanyl tRNA synthetase (PHETRS), EC 6.1.1.20
   ATP + L Phenylalanine + tRNA Phe => AMP + H + L Phenylalanyl tRNA Phe + Diphosphate  (cytosol)

47. Prolyl tRNA synthetase (PROTRS), EC 6.1.1.15
   ATP + L Proline + tRNA Pro => AMP + H + Diphosphate + L Prolyl tRNA Pro  (cytosol)

48. Seryl tRNA synthetase (SERTRS), EC 6.1.1.11
   ATP + L Serine + tRNA Ser => AMP + H + Diphosphate + L Seryl tRNA Ser  (cytosol)

49. Threonyl tRNA synthetase (THRTRS), EC 6.1.1.3
   ATP + L Threonine + tRNA Thr => AMP + H + Diphosphate + L Threonyl tRNA Thr  (cytosol)

50. Tryptophanyl tRNA synthetase (TRPTRS), EC 6.1.1.2
   ATP + tRNA Trp + L Tryptophan => AMP + H + Diphosphate + L Tryptophanyl tRNA Trp  (cytosol)

51. Tyrosyl tRNA synthetase (TYRTRS), EC 6.1.1.1
   ATP + tRNA Tyr + L Tyrosine => AMP + H + Diphosphate + L Tyrosyl tRNA Tyr  (cytosol)

52. Valyl tRNA synthetase (VALTRS), EC 6.1.1.9
   ATP + tRNA Val + L Valine => AMP + H + Diphosphate + L Valyl tRNA Val  (cytosol)

53. L glutamate transport inout via proton symporter (GLUt6)
   L Glutamate [extra_organism] + H [extra_organism] <=> L Glutamate [cytosol] + H [cytosol]

54. TetrahydrofolateL glutamate gamma ligase ADP forming (THFGLUS), EC 6.3.2.17
   ATP + L Glutamate + 5 6 7 8 Tetrahydrofolate <=> ADP + H + Phosphate + Tetrahydrofolyl Glu 2  (cytosol)

55. tyrosine transaminase (TYRTA), EC 2.6.1.1, 2.6.1.5, 2.6.1.57
   2 Oxoglutarate + L Tyrosine <=> 3 4 Hydroxyphenyl pyruvate + L Glutamate  (cytosol)

56. glutamate racemase (GLUR), EC 5.1.1.3
   D Glutamate <=> L Glutamate  (cytosol)

57. leucine transaminase (LEUTA), EC 2.6.1.42, 2.6.1.6, 2.6.1.67
   2 Oxoglutarate + L Leucine <=> 4 Methyl 2 oxopentanoate + L Glutamate  (cytosol)

58. L 2 hydroxyisocaproate dehydrogenase (2HXICDH)
   4 Methyl 2 oxopentanoate + H + Nicotinamide adenine dinucleotide reduced <=> L 2 hydroxyisocaproate + NAD+  (cytosol)

59. valine transaminase (VALTA), EC 2.6.1.42, 2.6.1.6
   2 Oxoglutarate + L Valine <=> 3 Methyl 2 oxobutanoate + L Glutamate  (cytosol)

60. phenylalanine transaminase (PHETA1), EC 2.6.1.1, 2.6.1.5, 2.6.1.57
   2 Oxoglutarate + L Phenylalanine <=> L Glutamate + Phenylpyruvate  (cytosol)

61. isoleucine transaminase (ILETA), EC 2.6.1.42
   2 Oxoglutarate + L Isoleucine <=> S 3 Methyl 2 oxopentanoate + L Glutamate  (cytosol)

62. dihydrofolate synthase (DHFS), EC 6.3.2.12, 6.3.2.17
   ATP + Dihydropteroate + L Glutamate => ADP + 7 8 Dihydrofolate + H + Phosphate  (cytosol)

63. dihydrofolate reductase (DHFR), EC 1.5.1.3
   7 8 Dihydrofolate + H + Nicotinamide adenine dinucleotide phosphate reduced <=> NADP+ + 5 6 7 8 Tetrahydrofolate  (cytosol)

64. phosphoribosylaminoimidazolecarboxamide formyltransferase (AICART), EC 2.1.2.3
   10 Formyltetrahydrofolate + 5 Amino 1 5 Phospho D ribosyl imidazole 4 carboxamide <=> 5 Formamido 1 5 phospho D ribosyl imidazole 4 carboxamide + 5 6 7 8 Tetrahydrofolate  (cytosol)

65. IMP cyclohydrolase (IMPC), EC 2.1.2.3, 3.5.4.10
   H2O + IMP <=> 5 Formamido 1 5 phospho D ribosyl imidazole 4 carboxamide  (cytosol)

66. formate tetrahydrofolate ligase (FTHFL)
   ATP + Formate + 5 6 7 8 Tetrahydrofolate => 10 Formyltetrahydrofolate + ADP + Phosphate  (cytosol)

67. methenyltetrahydrofolate cyclohydrolase (MTHFC), EC 1.5.1.15, 3.5.4.9
   H2O + 5 10 Methenyltetrahydrofolate <=> 10 Formyltetrahydrofolate + H  (cytosol)

68. phosphoribosylglycinamide formyltransferase (GARFT), EC 2.1.2.2
   10 Formyltetrahydrofolate + N1 5 Phospho D ribosyl glycinamide <=> N2 Formyl N1 5 phospho D ribosyl glycinamide + H + 5 6 7 8 Tetrahydrofolate  (cytosol)

69. phosphoribosylformylglycinamidine synthase (PRFGS), EC 6.3.5.3
   ATP + N2 Formyl N1 5 phospho D ribosyl glycinamide + L Glutamine + H2O => ADP + 2 Formamido N1 5 phospho D ribosyl acetamidine + L Glutamate + 2 H + Phosphate  (cytosol)

70. phosphoribosylaminoimidazole synthetase (PRAIS), EC 6.3.3.1
   ATP + 2 Formamido N1 5 phospho D ribosyl acetamidine => ADP + 5 amino 1 5 phospho D ribosyl imidazole + H + Phosphate  (cytosol)

71. phosphoribosylaminoimidazole carboxylase (AIRC)
   5 amino 1 5 phospho D ribosyl imidazole + CO2 => 5 amino 1 5 phospho D ribosyl imidazole 4 carboxylate + H  (cytosol)

72. phosphoribosylaminoimidazolesuccinocarboxamide synthase (PRASCS)
   5 amino 1 5 phospho D ribosyl imidazole 4 carboxylate + L Aspartate + ATP <=> S 2 5 Amino 1 5 phospho D ribosyl imidazole 4 carboxamidosuccinate + ADP + H + Phosphate  (cytosol)

73. adenylosuccinate lyase (ADSL2)
   S 2 5 Amino 1 5 phospho D ribosyl imidazole 4 carboxamidosuccinate => 5 Amino 1 5 Phospho D ribosyl imidazole 4 carboxamide + Fumarate  (cytosol)

74. succinate dehydrogenase menaquinone 7 (SUCD3BC)
   Menaquinone 7 + Succinate <=> Fumarate + Menaquinol 7  (cytosol)

75. fumarate reductase NADH (FRDx)
   Fumarate + H + Nicotinamide adenine dinucleotide reduced <=> NAD+ + Succinate  (cytosol)

76. succinate transporter inout via proton symport (SUCCt6)
   H [extra_organism] + Succinate [extra_organism] <=> H [cytosol] + Succinate [cytosol]

77. fumarase (FUM), EC 4.2.1.2
   Fumarate + H2O <=> L Malate  (cytosol)

78. malate symporter (MALt6)
   H [extra_organism] + L Malate [extra_organism] <=> H [cytosol] + L Malate [cytosol]

79. glutamine synthetase (GLNS), EC 6.3.1.2
   ATP + L Glutamate + Ammonium => ADP + L Glutamine + H + Phosphate  (cytosol)

80. CTP synthase glutamine (CTPS2), EC 6.3.4.2
   ATP + L Glutamine + H2O + UTP => ADP + CTP + L Glutamate + 2 H + Phosphate  (cytosol)

81. CDP Diacylglycerol synthetase LPL specific (DASYN_LPL)
   CTP + H + 0.01 phosphatidic acid Lb plantarum specific <=> 0.01 CDPdiacylglycerol LPL specific + Diphosphate  (cytosol)

82. Phosphatidylglycerol synthase LPL specific (PGSA_LPL)
   0.01 CDPdiacylglycerol LPL specific + sn Glycerol 3 phosphate <=> CMP + H + 0.01 Phosphatidylglycerophosphate LPL specific  (cytosol)

83. Phosphatidylglycerol phosphate phosphatase LPL specific (PGPP_LPL)
   H2O + 0.01 Phosphatidylglycerophosphate LPL specific => 0.01 Phospatidylglycerol LPL specific + Phosphate  (cytosol)

84. Cardiolipin Synthase LPL specific (CLPNS_LPL)
   0.02 Phospatidylglycerol LPL specific <=> 0.01 Cardiolipin LPL specific + Glycerol  (cytosol)

85. alcohol dehydrogenase D glyceraldehyde to glycerol NADP (ALCD19_D)
   D Glyceraldehyde + H + Nicotinamide adenine dinucleotide phosphate reduced <=> Glycerol + NADP+  (cytosol)

86. alcohol dehydrogenase L glyceraldehyde to glycerol NADP (ALCD19_L), EC 1.1.1.372
   L Glyceraldehyde + H + Nicotinamide adenine dinucleotide phosphate reduced <=> Glycerol + NADP+  (cytosol)

87. glycerol kinase (GLYK), EC 2.7.1.30
   ATP + Glycerol => ADP + sn Glycerol 3 phosphate + H  (cytosol)

88. glycerol 3 phosphate cytidylyltransferase (G3PCT), EC 2.7.7.39
   CTP + sn Glycerol 3 phosphate + H => CDPglycerol + Diphosphate  (cytosol)

89. glycerol teichoic acid synthase with glucose substitutions n25 (GTAglcS)
   25 CDPglycerol + 25 UDPglucose + Undecaprenyl diphospho N acetylglucosamine N acetylmannosamine glycerolphosphate => 25 CMP + 50 H + 25 UDP + undecraprenyl glycerol teichoic acid with glucose substitutions n25  (cytosol)

90. glycerol teichoic acid peptidoglycan ligase (GTAPGL)
   undecraprenyl glycerol teichoic acid with glucose substitutions n25 => glycerol teichoic acid with glucose substitutions n25 + Undecaprenyl phosphate  (cytosol)

91. phospho N acetylmuramoyl pentapeptide transferase meso 2 6 diaminopimelate (PAPPT5)
   Undecaprenyl phosphate + UDP N acetylmuramoyl L alanyl D glutamyl meso 2 6 diaminopimeloyl D alanyl D lactate => Undecaprenyl diphospho N acetylmuramoyl L alanyl D glutamyl meso 2 6 diaminopimeloyl D alanyl D lactate + UMP  (cytosol)

92. UDP N acetylglucosamine N acetylmuramyl pentapeptide pyrophosphoryl undecaprenol N acetylglucosamine transferase (UAGPT5)
   UDP N acetyl D glucosamine + Undecaprenyl diphospho N acetylmuramoyl L alanyl D glutamyl meso 2 6 diaminopimeloyl D alanyl D lactate => H + Undecaprenyl diphospho N acetylmuramoyl N acetylglucosamine L alanyl D glutamyl meso 2 6 diaminopimeloyl D alanyl D lactate + UDP  (cytosol)

93. peptidoglycan glycosyltransferase (PGGT4)
   Undecaprenyl diphospho N acetylmuramoyl N acetylglucosamine L alanyl D glutamyl meso 2 6 diaminopimeloyl D alanyl D lactate => peptidoglycan with D lac as C terminal residue to form pentadepsipeptide + Undecaprenyl diphosphate  (cytosol)

94. undecaprenyl diphosphatase (UDCPDP)
   H2O + Undecaprenyl diphosphate => H + Phosphate + Undecaprenyl phosphate  (cytosol)

95. UDP N acetylglucosamineundecaprenylphosphate N acetylglucosamine 1 phosphate transferase (ACGAMT)
   UDP N acetyl D glucosamine + Undecaprenyl phosphate => UMP + Undecaprenyl diphospho N acetyl glucosamine  (cytosol)

96. uridylate kinase UMP (URIDK1)
   ATP + UMP => ADP + UDP  (cytosol)

97. CPS synthase complex LPL specific (CPSS_LPL)
   dTDP 6 deoxy L mannose + 5 H2O + 2 UDPglucose + 2 UDPgalactose <=> capsular polysaccharide linkage unit LPL specific + dTDP + 6 H + 3 UDP + UMP  (cytosol)

98. dTMP kinase (DTMPK), EC 2.7.4.12, 2.7.4.13, 2.7.4.9
   ATP + dTMP <=> ADP + dTDP  (cytosol)

99. nucleoside diphosphate kinase ATPdTDP (NDPK4), EC 2.7.4.6
   ATP + dTDP <=> ADP + dTTP  (cytosol)

100. DNA synthesis LPL specific (DNAS_LPL)
   1.37 ATP + 0.28 dATP + 0.22 dCTP + 0.22 dGTP + 0.28 dTTP + 1.37 H2O => 0.01 DNA LPL specific + 1.37 ADP + 1.37 H + 1.37 Phosphate + Diphosphate  (cytosol)

101. glucose 1 phosphate thymidylyltransferase (G1PTMT)
   dTTP + D Glucose 1 phosphate + H => dTDPglucose + Diphosphate  (cytosol)

102. dTDPglucose 4 6 dehydratase (TDPGDH), EC 4.2.1.46
   dTDPglucose => dTDP 4 dehydro 6 deoxy D glucose + H2O  (cytosol)

103. dTDP 4 dehydrorhamnose 3 5 epimerase (TDPDRE), EC 5.1.3.13
   dTDP 4 dehydro 6 deoxy D glucose <=> dTDP 4 dehydro 6 deoxy L mannose  (cytosol)

104. dTDP 4 dehydrorhamnose reductase (TDPDRR), EC 1.1.1.133
   dTDP 6 deoxy L mannose + NADP+ <=> dTDP 4 dehydro 6 deoxy L mannose + H + Nicotinamide adenine dinucleotide phosphate reduced  (cytosol)

105. N acetylglucosaminyldiphospho undecaprenol N acetyl beta D mannosaminyltransferase (UNAGAMAMT)
   UDP N acetyl D mannosamine + Undecaprenyl diphospho N acetyl glucosamine => H + UDP + Undecaprenyl diphospho N acetylglucosamine N acetylmannosamine  (cytosol)

106. CDP glycerol glycerophosphotransferase (CGPT)
   CDPglycerol + Undecaprenyl diphospho N acetylglucosamine N acetylmannosamine => CMP + H + Undecaprenyl diphospho N acetylglucosamine N acetylmannosamine glycerolphosphate  (cytosol)

107. glycerol 3 phosphate acyltransferase Lb plantarum specific (GAT1_LPL)
   0.12 cis Hexadec 2 enoyl acyl carrier protein + 0.32 cis Octadec 2 enoyl acyl carrier protein + 0.25 cyclopropanoyl octadecanoyl acyl carrier protein + sn Glycerol 3 phosphate + 0.26 Hexadecanoyl acyl carrier protein + 0.02 Octadecanoyl acyl carrier protein + 0.03 Tetradecanoyl acyl carrier protein => Acyl carrier Protein + 0.01 1 Acyl sn glycerol 3 phosphate Lb plantarum specific  (cytosol)

108. Malonyl CoAacyl carrier protein S malonyltransferase (MACPMT)
   Acyl carrier Protein + Malonyl CoA => CoA + Malonyl acyl carrier protein  (cytosol)

109. Tetradecanoyl acyl carrier proteinmalonyl acyl carrier protein C acyltransferase (MCMAT7)
   H + Malonyl acyl carrier protein + Tetradecanoyl acyl carrier protein => 3 Oxohexadecanoyl acp + Acyl carrier Protein + CO2  (cytosol)

110. 3R 3 Hydroxypalmitoyl acyl carrier proteinNADP oxidoreductase (HHDR7)
   3 Oxohexadecanoyl acp + H + Nicotinamide adenine dinucleotide phosphate reduced => 3R 3 Hydroxypalmitoyl acyl carrier protein + NADP+  (cytosol)

111. 3R 3 Hydroxypalmitoyl acyl carrier protein hydro lyase (HHDHL7)
   3R 3 Hydroxypalmitoyl acyl carrier protein => trans Hexadec 2 enoyl acyl carrier protein + H2O  (cytosol)

112. Hexadecanoyl acyl carrier proteinmalonyl CoA C acyltransferase (HDMAT7)
   trans Hexadec 2 enoyl acyl carrier protein + H + Nicotinamide adenine dinucleotide reduced => Hexadecanoyl acyl carrier protein + NAD+  (cytosol)

113. 1 Acyl glycerol 3 phosphate acyltransferase Lb plantarum specific (AGAT_LPL)
   0.12 cis Hexadec 2 enoyl acyl carrier protein + 0.32 cis Octadec 2 enoyl acyl carrier protein + 0.01 1 Acyl sn glycerol 3 phosphate Lb plantarum specific + 0.25 cyclopropanoyl octadecanoyl acyl carrier protein + 0.26 Hexadecanoyl acyl carrier protein + 0.02 Octadecanoyl acyl carrier protein + 0.03 Tetradecanoyl acyl carrier protein => Acyl carrier Protein + 0.01 phosphatidic acid Lb plantarum specific  (cytosol)

114. Hexadecanoyl acyl carrier proteinmalonyl acyl carrier protein C acyltransferase (MCMAT8)
   H + Hexadecanoyl acyl carrier protein + Malonyl acyl carrier protein => 3 Oxooctadecanoyl acp + Acyl carrier Protein + CO2  (cytosol)

115. 3R 3 Hydroxyoctadecanoyl acyl carrier proteinNADP oxidoreductase (HODR8)
   3 Oxooctadecanoyl acp + H + Nicotinamide adenine dinucleotide phosphate reduced => 3R 3 Hydroxyoctadecanoyl acyl carrier protein + NADP+  (cytosol)

116. 3R 3 Hydroxyoctadecanoyl acyl carrier protein hydro lyase (HODHL8)
   3R 3 Hydroxyoctadecanoyl acyl carrier protein => trans Octadec 2 enoyl acyl carrier protein + H2O  (cytosol)

117. Octadecanoyl acyl carrier proteinmalonyl CoA C acyltransferase (OCDMAT8)
   trans Octadec 2 enoyl acyl carrier protein + H + Nicotinamide adenine dinucleotide reduced => NAD+ + Octadecanoyl acyl carrier protein  (cytosol)

118. Fatty acid enoyl isomerase FabM reaction 181 (FABM2)
   trans Octadec 2 enoyl acyl carrier protein <=> cis Octadec 2 enoyl acyl carrier protein  (cytosol)

119. cyclopropane fatty acid synthase n180 (CFAS180)
   cis Octadec 2 enoyl acyl carrier protein + S Adenosyl L methionine => S Adenosyl L homocysteine + cyclopropanoyl octadecanoyl acyl carrier protein + H  (cytosol)

120. adenosylhomocysteine nucleosidase (AHCYSNS), EC 3.2.2.9
   S Adenosyl L homocysteine + H2O => Adenine + S Ribosyl L homocysteine  (cytosol)

121. purine nucleoside phosphorylase Adenosine (PUNP1), EC 2.4.2.1
   Adenosine + Phosphate <=> Adenine + alpha D Ribose 1 phosphate  (cytosol)

122. adenine phosphoribosyltransferase (ADPT), EC 2.4.2.7, 2.4.2.8
   Adenine + 5 Phospho alpha D ribose 1 diphosphate => AMP + Diphosphate  (cytosol)

123. purine nucleoside phosphorylase Deoxyadenosine (PUNP2), EC 2.4.2.1
   Deoxyadenosine + Phosphate <=> 2 Deoxy D ribose 1 phosphate + Adenine  (cytosol)

124. purine nucleoside phosphatase deoxyuridine (DURIPP), EC 2.4.2.1, 2.4.2.2, 2.4.2.3
   Deoxyuridine + Phosphate <=> 2 Deoxy D ribose 1 phosphate + Uracil  (cytosol)

125. purine nucleoside phosphorylase Deoxyguanosine (PUNP4), EC 2.4.2.1, 2.4.2.4
   Deoxyguanosine + Phosphate <=> 2 Deoxy D ribose 1 phosphate + Guanine  (cytosol)

126. purine nucleoside phosphorylase Deoxyinosine (PUNP6), EC 2.4.2.1, 2.4.2.4
   Deoxyinosine + Phosphate <=> 2 Deoxy D ribose 1 phosphate + Hypoxanthine  (cytosol)

127. hypoxanthine phosphoribosyltransferase Hypoxanthine (HXPRT), EC 2.4.2.8
   Hypoxanthine + 5 Phospho alpha D ribose 1 diphosphate => IMP + Diphosphate  (cytosol)

128. adenylosuccinate synthetase (ADSS), EC 6.3.4.4
   L Aspartate + GTP + IMP => N6 1 2 Dicarboxyethyl AMP + GDP + 2 H + Phosphate  (cytosol)

129. adenylosuccinate lyase (ADSL1)
   N6 1 2 Dicarboxyethyl AMP => AMP + Fumarate  (cytosol)

130. IMP dehydrogenase (IMPD), EC 1.1.1.205
   H2O + IMP + NAD+ => H + Nicotinamide adenine dinucleotide reduced + Xanthosine 5 phosphate  (cytosol)

131. GMP synthase glutamine hydrolysing (GMPS2), EC 6.3.5.2
   ATP + L Glutamine + H2O + Xanthosine 5 phosphate => AMP + L Glutamate + GMP + 2 H + Diphosphate  (cytosol)

132. aromatic amino acid transaminase Trp aKG (AKGTA3)
   2 Oxoglutarate + L Tryptophan <=> L Glutamate + Indolepyruvate  (cytosol)

133. guanylate kinase GMPATP (GK1), EC 2.7.4.8
   ATP + GMP <=> ADP + GDP  (cytosol)

134. guanylate kinase GMPdATP (GK2), EC 2.7.4.8
   dATP + GMP <=> dADP + GDP  (cytosol)

135. nucleoside diphosphate kinase ATPdADP (NDPK8), EC 2.7.4.6
   ATP + dADP <=> ADP + dATP  (cytosol)

136. GMP reductase (GMPR), EC 1.7.1.7
   GMP + 2 H + Nicotinamide adenine dinucleotide phosphate reduced => IMP + NADP+ + Ammonium  (cytosol)

137. purine nucleoside phosphorylase Inosine (PUNP5), EC 2.4.2.1, 2.4.2.15
   Inosine + Phosphate <=> Hypoxanthine + alpha D Ribose 1 phosphate  (cytosol)

138. purine nucleoside phosphorylase Xanthosine (PUNP7), EC 2.4.2.-, 2.4.2.1
   Phosphate + Xanthosine <=> alpha D Ribose 1 phosphate + Xanthine  (cytosol)

139. purine nucleoside phosphorylase Guanosine (PUNP3), EC 2.4.2.1, 2.4.2.15
   Guanosine + Phosphate <=> Guanine + alpha D Ribose 1 phosphate  (cytosol)

140. guanine phosphoribosyltransferase (GUAPRT), EC 2.4.2.22, 2.4.2.7, 2.4.2.8
   Guanine + 5 Phospho alpha D ribose 1 diphosphate => GMP + Diphosphate  (cytosol)

141. xanthine phosphoribosyltransferase (XPPT), EC 2.4.2.22, 2.4.2.8
   5 Phospho alpha D ribose 1 diphosphate + Xanthine => Diphosphate + Xanthosine 5 phosphate  (cytosol)

142. uracil phosphoribosyltransferase (UPPRT), EC 2.4.2.9
   5 Phospho alpha D ribose 1 diphosphate + Uracil => Diphosphate + UMP  (cytosol)

143. yUMP synthetase (YUMPS)
   alpha D Ribose 5 phosphate + Uracil <=> H2O + Pseudouridine 5 phosphate  (cytosol)

144. ribosylhomocysteinase (RHC)
   H2O + S Ribosyl L homocysteine => L Homocysteine + D Ribose  (cytosol)

145. homocysteine S methyltransferase (HCYSMT), EC 2.1.1, 2.1.1.10
   S Adenosyl L methionine + L Homocysteine => S Adenosyl L homocysteine + H + L Methionine  (cytosol)

146. methionine adenosyltransferase (METAT), EC 2.5.1.6
   ATP + H2O + L Methionine => S Adenosyl L methionine + Phosphate + Diphosphate  (cytosol)

147. L methionine transport inout via proton symport (METt6)
   H [extra_organism] + L Methionine [extra_organism] <=> H [cytosol] + L Methionine [cytosol]

148. 5 methyltetrahydropteroyltriglutamate homocysteine S methyltransferase (MTHPTGHM)
   5 Methyltetrahydropteroyltri L glutamate + L Homocysteine => L Methionine + Tetrahydropteroyltri L glutamate  (cytosol)

149. methionine synthase (METS), EC 2.1.1.13
   5 Methyltetrahydrofolate + L Homocysteine => H + L Methionine + 5 6 7 8 Tetrahydrofolate  (cytosol)

150. ribokinase (RBK), EC 2.7.1.15
   ATP + D Ribose => ADP + H + alpha D Ribose 5 phosphate  (cytosol)

151. phosphoribosylpyrophosphate synthetase (PRPPS), EC 2.7.6.1
   ATP + alpha D Ribose 5 phosphate <=> AMP + H + 5 Phospho alpha D ribose 1 diphosphate  (cytosol)

152. glutamine phosphoribosyldiphosphate amidotransferase (GLUPRT), EC 2.4.2.14
   L Glutamine + H2O + 5 Phospho alpha D ribose 1 diphosphate => L Glutamate + Diphosphate + 5 Phospho beta D ribosylamine  (cytosol)

153. phosphoribosylglycinamide synthetase (PRAGS)
   ATP + Glycine + 5 Phospho beta D ribosylamine => ADP + N1 5 Phospho D ribosyl glycinamide + H + Phosphate  (cytosol)

154. NAPRTase (NAPRT), EC 2.4.2.11
   H + Nicotinate + 5 Phospho alpha D ribose 1 diphosphate => Nicotinate D ribonucleotide + Diphosphate  (cytosol)

155. nicotinate nucleotide adenylyltransferase (NNAT)
   ATP + H + Nicotinate D ribonucleotide => Deamino NAD + Diphosphate  (cytosol)

156. NAD synthase nh4 (NADS1), EC 6.3.1.5, 6.3.5.1
   ATP + Deamino NAD + Ammonium => AMP + H + NAD+ + Diphosphate  (cytosol)

157. orotate phosphoribosyltransferase (ORPT), EC 2.4.2.10
   Orotidine 5 phosphate + Diphosphate <=> Orotate + 5 Phospho alpha D ribose 1 diphosphate  (cytosol)

158. dihydoorotic acid dehydrogenase NAD (DHORD6)
   S Dihydroorotate + NAD+ <=> H + Nicotinamide adenine dinucleotide reduced + Orotate  (cytosol)

159. Fatty acid enoyl isomerase FabM reaction (FABM1)
   trans Hexadec 2 enoyl acyl carrier protein <=> cis Hexadec 2 enoyl acyl carrier protein  (cytosol)

160. Decanoyl acyl carrier proteinmalonyl acyl carrier protein C acyltransferase (MCMAT5)
   Decanoyl acyl carrier protein + H + Malonyl acyl carrier protein => 3 Oxododecanoyl acyl carrier protein + Acyl carrier Protein + CO2  (cytosol)

161. 3R 3 Hydroxydodecanoyl acyl carrier proteinNADP oxidoreductase (HDDR5)
   3 Oxododecanoyl acyl carrier protein + H + Nicotinamide adenine dinucleotide phosphate reduced => R 3 Hydroxydodecanoyl acyl carrier protein + NADP+  (cytosol)

162. 3R 3 Hydroxybutanoyl acyl carrier protein hydro lyase (HDDHL5)
   R 3 Hydroxydodecanoyl acyl carrier protein => trans Dodec 2 enoyl acyl carrier protein + H2O  (cytosol)

163. Dodecanoyl acyl carrier protein malonyl CoA C acyltransferase (DDMAT5)
   trans Dodec 2 enoyl acyl carrier protein + H + Nicotinamide adenine dinucleotide reduced => Dodecanoyl acyl carrier protein + NAD+  (cytosol)

164. Dodecanoyl acyl carrier proteinmalonyl acyl carrier protein C acyltransferase (MCMAT6)
   Dodecanoyl acyl carrier protein + H + Malonyl acyl carrier protein => 3 Oxotetradecanoyl acyl carrier protein + Acyl carrier Protein + CO2  (cytosol)

165. 3R 3 Hydroxytetradecanoyl acyl carrier proteinNADP oxidoreductase (HTDR6)
   3 Oxotetradecanoyl acyl carrier protein + H + Nicotinamide adenine dinucleotide phosphate reduced => 3R 3 Hydroxytetradecanoyl acyl carrier protein + NADP+  (cytosol)

166. 3R 3 Hydroxypalmitoyl acyl carrier protein hydro lyase (HTDHL6)
   3R 3 Hydroxytetradecanoyl acyl carrier protein => trans Tetradec 2 enoyl acyl carrier protein + H2O  (cytosol)

167. Tetradecanoyl acyl carrier proteinmalonyl CoA C acyltransferase (TDMAT6)
   trans Tetradec 2 enoyl acyl carrier protein + H + Nicotinamide adenine dinucleotide reduced => NAD+ + Tetradecanoyl acyl carrier protein  (cytosol)

168. beta ketoacyl ACP synthase III (kaasIII)
   Acetyl CoA + H + Malonyl acyl carrier protein => Acetoacetyl acyl carrier protein + CO2 + CoA  (cytosol)

169. 3R 3 Hydroxybutanoyl acyl carrier proteinNADP oxidoreductase (HBUR1)
   Acetoacetyl acyl carrier protein + H + Nicotinamide adenine dinucleotide phosphate reduced => 3R 3 Hydroxybutanoyl acyl carrier protein + NADP+  (cytosol)

170. 3R 3 Hydroxybutanoyl acyl carrier protein hydro lyase (HBUHL1)
   3R 3 Hydroxybutanoyl acyl carrier protein => But 2 enoyl acyl carrier protein + H2O  (cytosol)

171. Butyryl acyl carrier proteinmalonyl CoA C acyltransferase (BTMAT1)
   But 2 enoyl acyl carrier protein + H + Nicotinamide adenine dinucleotide reduced => Butyryl acyl carrier protein + NAD+  (cytosol)

172. Butyryl acyl carrier proteinmalonyl acyl carrier proteinC acyltransferase decarboxylating (MCMAT2)
   Butyryl acyl carrier protein + H + Malonyl acyl carrier protein => 3 Oxohexanoyl acyl carrier protein + Acyl carrier Protein + CO2  (cytosol)

173. 3R 3 Hydroxyhexanoyl acyl carrier proteinNADP oxidoreductase (HHYR2)
   3 Oxohexanoyl acyl carrier protein + H + Nicotinamide adenine dinucleotide phosphate reduced => R 3 Hydroxyhexanoyl acp + NADP+  (cytosol)

174. 3R 3 Hydroxybutanoyl acyl carrier protein hydro lyase (HHYHL2)
   R 3 Hydroxyhexanoyl acp => trans Hex 2 enoyl acp + H2O  (cytosol)

175. Hexanoyl acyl carrier proteinmalonyl CoA C acyltransferase (HEMAT2)
   trans Hex 2 enoyl acp + H + Nicotinamide adenine dinucleotide reduced => Hexanoyl acyl carrier protein + NAD+  (cytosol)

176. Hexanoyl acyl carrier proteinmalonyl acyl carrier protein C acyltransferase (MCMAT3)
   H + Hexanoyl acyl carrier protein + Malonyl acyl carrier protein => 3 Oxooctanoyl acyl carrier protein + Acyl carrier Protein + CO2  (cytosol)

177. 3R 3 Hydroxyoctanoyl acyl carrier proteinNADP oxidoreductase (HOCR3)
   3 Oxooctanoyl acyl carrier protein + H + Nicotinamide adenine dinucleotide phosphate reduced => R 3 Hydroxyoctanoyl acyl carrier protein + NADP+  (cytosol)

178. 3R 3 Hydroxybutanoyl acyl carrier protein hydro lyase (HOCHL3)
   R 3 Hydroxyoctanoyl acyl carrier protein => trans Oct 2 enoyl acp + H2O  (cytosol)

179. Octanoyl acyl carrier proteinmalonyl CoA C acyltransferase (OCMAT3)
   trans Oct 2 enoyl acp + H + Nicotinamide adenine dinucleotide reduced => NAD+ + Octanoyl acyl carrier protein  (cytosol)

180. Octanoyl acyl carrier proteinmalonyl acyl carrier protein C acyltransferase decarboxylating (MCMAT4)
   H + Malonyl acyl carrier protein + Octanoyl acyl carrier protein => 3 Oxodecanoyl acyl carrier protein + Acyl carrier Protein + CO2  (cytosol)

181. 3R 3 Hydroxydecanoyl acyl carrier proteinNADP oxidoreductase (HDER4)
   3 Oxodecanoyl acyl carrier protein + H + Nicotinamide adenine dinucleotide phosphate reduced => 3R 3 Hydroxydecanoyl acyl carrier protein + NADP+  (cytosol)

182. 3R 3 Hydroxybutanoyl acyl carrier protein hydro lyase (HDEHL4)
   3R 3 Hydroxydecanoyl acyl carrier protein => trans Dec 2 enoyl acyl carrier protein + H2O  (cytosol)

183. Decanoyl acyl carrier proteinmalonyl CoA C acyltransferase (DEMAT4)
   trans Dec 2 enoyl acyl carrier protein + H + Nicotinamide adenine dinucleotide reduced => Decanoyl acyl carrier protein + NAD+  (cytosol)

184. phosphopantothenate cysteine ligase (PPNCL), EC 6.3.2.5
   D 4 Phosphopantothenate + CTP + L Cysteine => N R 4 Phosphopantothenoyl L cysteine + CDP + H + Phosphate  (cytosol)

185. phosphopantothenoylcysteine decarboxylase (PPCDC), EC 4.1.1.36
   N R 4 Phosphopantothenoyl L cysteine + H => CO2 + Pantetheine 4 phosphate  (cytosol)

186. pantetheine phosphate adenylyltransferase (PTPAT)
   ATP + H + Pantetheine 4 phosphate <=> Dephospho CoA + Diphosphate  (cytosol)

187. dephospho CoA kinase (DPCOAK), EC 2.7.1.24
   ATP + Dephospho CoA => ADP + CoA + H  (cytosol)

188. cytidylate kinase CMP (CYTK1), EC 2.7.4.14, 2.7.4.25
   ATP + CMP <=> ADP + CDP  (cytosol)

189. nucleoside diphosphate kinase ATPCDP (NDPK3), EC 2.7.4.6
   ATP + CDP <=> ADP + CTP  (cytosol)

190. RNA synthesis Lplantarum specific (RNAS_LPL)
   0.66 ATP + 0.2 CTP + 0.32 GTP + 0.4 H2O + 0.22 UTP => 0.01 RNA LPL specific + 0.4 ADP + 0.4 H + 0.4 Phosphate + Diphosphate  (cytosol)

191. ribonucleoside triphosphate reductase CTP (RNTR3), EC 1.17.4.2
   CTP + Reduced thioredoxin => dCTP + H2O + Oxidized thioredoxin  (cytosol)

192. nucleoside diphosphate kinase ATPdCDP (NDPK7), EC 2.7.4.6
   ATP + dCDP <=> ADP + dCTP  (cytosol)

193. thioredoxin reductase NADPH (TRDR), EC 1.6.4.5, 1.8.1.9
   H + Nicotinamide adenine dinucleotide phosphate reduced + Oxidized thioredoxin => NADP+ + Reduced thioredoxin  (cytosol)

194. ribonucleoside triphosphate reductase UTP (RNTR4), EC 1.17.4.2
   Reduced thioredoxin + UTP => dUTP + H2O + Oxidized thioredoxin  (cytosol)

195. dUTP diphosphatase (DUTPDP), EC 3.6.1.-, 3.6.1.23, 3.6.1.9
   dUTP + H2O => dUMP + H + Diphosphate  (cytosol)

196. thymidylate synthase (TMDS), EC 2.1.1.45
   dUMP + 5 10 Methylenetetrahydrofolate => 7 8 Dihydrofolate + dTMP  (cytosol)

197. uridylate kinase dUMP (URIDK2)
   ATP + dUMP => ADP + dUDP  (cytosol)

198. nucleoside diphosphate kinase ATPdUDP (NDPK6), EC 2.7.4.6
   ATP + dUDP <=> ADP + dUTP  (cytosol)

199. ribonucleoside triphosphate reductase GTP (RNTR2), EC 1.17.4.2
   GTP + Reduced thioredoxin => dGTP + H2O + Oxidized thioredoxin  (cytosol)

200. nucleoside diphosphate kinase ATPdGDP (NDPK5), EC 2.7.4.6
   ATP + dGDP <=> ADP + dGTP  (cytosol)